Fatty acid degradation in Escherichia coli O83:H1 (strain NRG 857C / AIEC)
Subsystem of Path2Models BMID000000142659, a genome-scale metabolic model of Escherichia coli O83:H1 (strain NRG 857C / AIEC). It holds 34 reactions and 22 genes.
The model assigns no subsystems; reactions are grouped by the KEGG pathway of their KEGG reaction, so a group may be only a fragment of its pathway. Arrows are two-way because the pipeline did not curate directions.

1. Palmitoyl-CoA:oxygen 2-oxidoreductase (MNXR54966_i), EC 1.3.3.6, 1.3.8.7, 1.3.8.8, 1.3.8.9, 1.3.99.-, 1.3.99.13, 1.3.99.3
   H(+) + palmitoyl-CoA + FAD ⇌ H(+) + FADH2 + (E)-hexadec-2-enoyl-CoA  (intracellular)
   Genes: NRG857_01220

2. (S)-3-Hydroxyhexadecanoyl-CoA hydro-lyase (MNXR1871_i), EC 4.2.1.17, 4.2.1.74
   H2O + (E)-hexadec-2-enoyl-CoA ⇌ (S)-3-hydroxypalmitoyl-CoA  (intracellular)
   Genes: NRG857_11850 or NRG857_19200

3. (S)-3-Hydroxyhexadecanoyl-CoA:NAD+ oxidoreductase (MNXR2906_i), EC 1.1.1.211, 1.1.1.35
   H(+) + NADH(2-) + 3-oxopalmitoyl-CoA(4-) ⇌ NAD(+) + (S)-3-hydroxypalmitoyl-CoA  (intracellular)
   Genes: NRG857_11850 or NRG857_19200

4. (S)-3-Hydroxybutanoyl-CoA:NAD+ oxidoreductase (MNXR2899_i), EC 1.1.1.157, 1.1.1.211, 1.1.1.35
   H(+) + NADH(2-) + acetoacetyl-CoA(4-) ⇌ (S)-3-hydroxybutanoyl-CoA(4-) + NAD(+)  (intracellular)
   Genes: NRG857_11850 or NRG857_19200

5. (S)-3-Hydroxybutanoyl-CoA hydro-lyase (MNXR1863_i), EC 4.2.1.-, 4.2.1.116, 4.2.1.17, 4.2.1.55
   H2O + crotonoyl-CoA(4-) ⇌ (S)-3-hydroxybutanoyl-CoA(4-)  (intracellular)
   Genes: NRG857_11850 or NRG857_19200 or MetaCyc_GI9V_4357_MONOMER

6. (S)-3-Hydroxybutanoyl-CoA 3-epimerase (MNXR6494_i), EC 5.1.2.3
   (R)-3-hydroxybutanoyl-CoA(4-) ⇌ (S)-3-hydroxybutanoyl-CoA(4-)  (intracellular)
   Genes: NRG857_11850 or NRG857_19200 or MetaCyc_GI9V_2394_MONOMER or MetaCyc_GI9V_3897_MONOMER

7. (S)-hydroxyhexanoyl-CoA:NAD+ oxidoreductase (MNXR2901_i), EC 1.1.1.211, 1.1.1.35
   H(+) + NADH(2-) + 3-oxohexanoyl-CoA ⇌ (S)-3-hydroxyhexanoyl-CoA + NAD(+)  (intracellular)
   Genes: NRG857_11850 or NRG857_19200

8. (S)-Hydroxyhexanoyl-CoA hydro-lyase (MNXR1866_i), EC 4.2.1.-, 4.2.1.17, 4.2.1.74
   H2O + trans-hex-2-enoyl-CoA ⇌ (S)-3-hydroxyhexanoyl-CoA  (intracellular)
   Genes: NRG857_11850 or NRG857_19200

9. (S)-hydroxyoctanoyl-CoA:NAD+ oxidoreductase (MNXR2902_i), EC 1.1.1.211, 1.1.1.35
   H(+) + NADH(2-) + 3-oxooctanoyl-CoA ⇌ (S)-3-hydroxyoctanoyl-CoA + NAD(+)  (intracellular)
   Genes: NRG857_11850 or NRG857_19200

10. (S)-Hydroxyoctanoyl-CoA hydro-lyase (MNXR1867_i), EC 4.2.1.17, 4.2.1.74
   H2O + trans-oct-2-enoyl-CoA ⇌ (S)-3-hydroxyoctanoyl-CoA  (intracellular)
   Genes: NRG857_11850 or NRG857_19200

11. (S)-hydroxydecanoyl-CoA:NAD+ oxidoreductase (MNXR2903_i), EC 1.1.1.211, 1.1.1.35
   H(+) + NADH(2-) + 3-oxodecanoyl-CoA ⇌ (S)-3-hydroxydecanoyl-CoA + NAD(+)  (intracellular)
   Genes: NRG857_11850 or NRG857_19200

12. (S)-Hydroxydecanoyl-CoA hydro-lyase (MNXR1868_i), EC 4.2.1.17, 4.2.1.74
   H2O + trans-dec-2-enoyl-CoA ⇌ (S)-3-hydroxydecanoyl-CoA  (intracellular)
   Genes: NRG857_11850 or NRG857_19200

13. (S)-3-hydroxydodecanoyl-CoA:NAD+ oxidoreductase (MNXR2904_i), EC 1.1.1.211, 1.1.1.35
   H(+) + NADH(2-) + 3-oxolauroyl-CoA ⇌ (S)-3-hydroxylauroyl-CoA + NAD(+)  (intracellular)
   Genes: NRG857_11850 or NRG857_19200

14. (S)-3-Hydroxydodecanoyl-CoA hydro-lyase (MNXR1869_i), EC 4.2.1.17, 4.2.1.74
   H2O + trans-dodec-2-enoyl-CoA(4-) ⇌ (S)-3-hydroxylauroyl-CoA  (intracellular)
   Genes: NRG857_11850 or NRG857_19200

15. primary_alcohol:NAD+ oxidoreductase (MNXR5765_i), EC 1.1.1.1, 1.1.1.71
   H(+) + NADH(2-) + aldehyde ⇌ NAD(+) + a primary alcohol  (intracellular)
   Genes: NRG857_01685 or NRG857_06370 or NRG857_07330 or NRG857_17860 or MetaCyc_GI9V_344_MONOMER or MetaCyc_GI9V_626_MONOMER or MetaCyc_GI9V_1298_MONOMER or MetaCyc_GI9V_1487_MONOMER or MetaCyc_GI9V_3619_MONOMER

16. (S)-3-Hydroxytetradecanoyl-CoA:NAD+ oxidoreductase (MNXR2905_i), EC 1.1.1.211, 1.1.1.35
   H(+) + NADH(2-) + 3-oxotetradecanoyl-CoA ⇌ (S)-3-hydroxytetradecanoyl-CoA + NAD(+)  (intracellular)
   Genes: NRG857_11850 or NRG857_19200

17. (S)-3-Hydroxytetradecanoyl-CoA hydro-lyase (MNXR1870_i), EC 4.2.1.17, 4.2.1.74
   H2O + trans-tetradec-2-enoyl-CoA ⇌ (S)-3-hydroxytetradecanoyl-CoA  (intracellular)
   Genes: NRG857_11850 or NRG857_19200

18. Aldehyde:NAD+ oxidoreductase (MNXR5569_i), EC 1.2.1.3, 1.2.1.5
   H2O + aldehyde + NAD(+) ⇌ 2 H(+) + NADH(2-) + fatty acid anion  (intracellular)
   Genes: MetaCyc_GI9V_1425_MONOMER or MetaCyc_GI9V_3617_MONOMER

19. Decanoyl-CoA:(acceptor) 2,3-oxidoreductase (MNXR54963_i), EC 1.3.3.6, 1.3.8.7, 1.3.8.8, 1.3.99.-, 1.3.99.13, 1.3.99.3
   H(+) + FADH2 + trans-dec-2-enoyl-CoA ⇌ H(+) + decanoyl-CoA + FAD  (intracellular)
   Genes: NRG857_01220

20. Decanoyl-CoA:acetyl-CoA C-acyltransferase (MNXR346_i), EC 2.3.1.155, 2.3.1.16, 2.3.1.9
   CoA + 3-oxolauroyl-CoA ⇌ acetyl-CoA(4-) + decanoyl-CoA  (intracellular)
   Genes: NRG857_11855

21. butanoyl-CoA:acetyl-CoA C-butanoyltransferase (MNXR343_i), EC 2.3.1.155, 2.3.1.16, 2.3.1.9
   CoA + 3-oxohexanoyl-CoA ⇌ acetyl-CoA(4-) + butanoyl-CoA  (intracellular)
   Genes: NRG857_11285 or NRG857_14050 or NRG857_11855

22. Hexanoyl-CoA:acetyl-CoA C-acyltransferase (MNXR344_i), EC 2.3.1.155, 2.3.1.16, 2.3.1.9
   CoA + 3-oxooctanoyl-CoA ⇌ acetyl-CoA(4-) + hexanoyl-CoA  (intracellular)
   Genes: NRG857_11855

23. Octanoyl-CoA:acetyl-CoA C-acyltransferase (MNXR345_i), EC 2.3.1.155, 2.3.1.16, 2.3.1.9
   CoA + 3-oxodecanoyl-CoA ⇌ acetyl-CoA(4-) + octanoyl-CoA(4-)  (intracellular)
   Genes: NRG857_11855

24. Lauroyl-CoA:acetyl-CoA C-acyltransferase (MNXR347_i), EC 2.3.1.155, 2.3.1.16, 2.3.1.9
   CoA + 3-oxotetradecanoyl-CoA ⇌ acetyl-CoA(4-) + lauroyl-CoA(4-)  (intracellular)
   Genes: NRG857_11855

25. myristoyl-CoA:acetylCoA C-myristoyltransferase (MNXR348_i), EC 2.3.1.155, 2.3.1.16, 2.3.1.9
   CoA + 3-oxopalmitoyl-CoA(4-) ⇌ acetyl-CoA(4-) + myristoyl-CoA(4-)  (intracellular)
   Genes: NRG857_11855

26. Acetyl-CoA:acetyl-CoA C-acetyltransferase (MNXR341_i), EC 2.3.1.16, 2.3.1.9
   CoA + acetoacetyl-CoA(4-) ⇌ 2 acetyl-CoA(4-)  (intracellular)
   Genes: NRG857_11285 or NRG857_14050

27. Tetradecanoyl-CoA:(acceptor) 2,3-oxidoreductase (MNXR54965_i), EC 1.3.3.6, 1.3.8.7, 1.3.8.8, 1.3.8.9, 1.3.99.-, 1.3.99.13, 1.3.99.3
   H(+) + myristoyl-CoA(4-) + FAD ⇌ H(+) + FADH2 + trans-tetradec-2-enoyl-CoA  (intracellular)
   Genes: NRG857_01220

28. Lauroyl-CoA:(acceptor) 2,3-oxidoreductase (MNXR54964_i), EC 1.3.3.6, 1.3.8.7, 1.3.8.8, 1.3.99.-, 1.3.99.13, 1.3.99.3
   H(+) + lauroyl-CoA(4-) + FAD ⇌ H(+) + FADH2 + trans-dodec-2-enoyl-CoA(4-)  (intracellular)
   Genes: NRG857_01220

29. Octanoyl-CoA:oxygen 2-oxidoreductase (MNXR54962_i), EC 1.3.3.6, 1.3.8.7, 1.3.8.8, 1.3.99.-, 1.3.99.13, 1.3.99.3
   H(+) + octanoyl-CoA(4-) + FAD ⇌ H(+) + FADH2 + trans-oct-2-enoyl-CoA  (intracellular)
   Genes: NRG857_01220

30. Hexanoyl-CoA:(acceptor) 2,3-oxidoreductase (MNXR54961_i), EC 1.3.3.6, 1.3.8.1, 1.3.8.7, 1.3.8.8, 1.3.99.-, 1.3.99.13, 1.3.99.2, 1.3.99.3
   H(+) + FADH2 + trans-hex-2-enoyl-CoA ⇌ H(+) + hexanoyl-CoA + FAD  (intracellular)
   Genes: NRG857_01220

31. Butanoyl-CoA:oxygen 2-oxidoreductase (MNXR54960_i), EC 1.3.3.6, 1.3.8.1, 1.3.8.7, 1.3.99.-, 1.3.99.2, 1.3.99.3
   H(+) + crotonoyl-CoA(4-) + FADH2 ⇌ H(+) + butanoyl-CoA + FAD  (intracellular)
   Genes: NRG857_01220

32. Long-chain-fatty-acid:[acyl-carrier-protein] ligase (AMP-forming) (MNXR59248_i), EC 6.2.1.20
   ATP + oleate + holo-[acyl-carrier protein] ⇌ diphosphate(3-) + AMP + acyl-[acyl-carrier protein]  (intracellular)
   Genes: NRG857_14010

33. Palmitate:CoA ligase (AMP-forming) (MNXR2003_i), EC 6.2.1.12, 6.2.1.3
   diphosphate(3-) + AMP + palmitoyl-CoA ⇌ palmitate + CoA + ATP  (intracellular)
   Genes: NRG857_09025

34. cis,cis-3,6-Dodecadienoyl-CoA delta3-cis-delta2-trans-isomerase (MNXR41664_i), EC 5.3.3.8
   trans,cis-Lauro-2,6-dienoyl-CoA ⇌ cis,cis-3,6-Dodecadienoyl-CoA  (intracellular)
   Genes: NRG857_11850 or NRG857_19200